Anaplerotic Reactions in an organism or community that the file does not name
Subsystem of SRR9274673.asm1 (Gibbons-Lab/2021_microbiome_course_data), a genome-scale metabolic model of an organism or community that the file does not name. It holds 4 reactions and 4 genes.
The model file names no subsystems; reactions are grouped by the subsystem or pathway that their identifiers have in BiGG, VMH, KEGG or MetaCyc, so a group may be only a fragment of its pathway.

reaction | equation | compartment | EC | gene rule | PMID
ME1: Malic enzyme (NAD) | L-Malate + NAD+ -> CO2 + NADH + Pyruvate | cytosol | 1.1.1.38, 1.1.1.39 | k141_240_8 | -
ME2: Malic enzyme (NADP) | L-Malate + NADP+ -> CO2 + NADPH + Pyruvate | cytosol | 1.1.1.40 | k141_240_8 | -
PPA: Inorganic diphosphatase | H2O + Diphosphate -> H+ + 2 Phosphate | cytosol | 3.6.1.1 | k141_313_107 or k141_42_34 | -
PPCK: Phosphoenolpyruvate carboxykinase | ATP + Oxaloacetate -> ADP + CO2 + Phosphoenolpyruvate | cytosol | 4.1.1.49 | k141_69_23 | -

Genes: k141_240_8, k141_313_107, k141_42_34, k141_69_23